One subsystem of 1262934.0 (lanl/friendlyNets), a genome-scale metabolic model of Prevotella sp. CAG:732: 4 reactions and 4 genes.
The model file names no subsystems; reactions are grouped by the subsystem or pathway that their identifiers have in BiGG, VMH, KEGG or MetaCyc, so a group may be only a fragment of its pathway.

reaction | equation | compartment | EC | gene rule | PMID
(S)-methylmalonyl-CoA carboxy-lyase (propanoyl-CoA-forming) | D-methylmalonyl-CoA + H+ -> Propionyl-CoA + CO2 | cytosol | 4.1.1.41, 4.1.1.94, 7.2.4.3 | CDD20283.1 | -
propanoyl-CoA:formate C-propanoyltransferase | CoA + 2-Oxobutyrate <-> Formate + Propionyl-CoA | cytosol | 2.3.1.-, 2.3.1.54 | CDD21003.1 | -
propanoyl-CoA:phosphate propanoyltransferase | Phosphate + Propionyl-CoA <-> Propionyl phosphate + CoA | cytosol | 2.3.1.-, 2.3.1.222, 2.3.1.8 | CDD20072.1 | -
Propionyladenylate:CoA propionyltransferase | Propionyladenylate + CoA -> AMP + H+ + Propionyl-CoA | cytosol | 6.2.1.1, 6.2.1.17 | CDD20101.1 | -

Genes: CDD20283.1, CDD21003.1, CDD20072.1, CDD20101.1

Subsystem: Propanoate metabolism